Path2Models BMID000000142344: Riboflavin metabolism
Organism: Solibacillus silvestris (strain StLB046)
11 reactions and 8 genes.
The model assigns no subsystems; reactions are grouped by the KEGG pathway of their KEGG reaction, so a group may be only a fragment of its pathway. Arrows are two-way because the pipeline did not curate directions.

1. ATP:FMN adenylyltransferase, EC 2.7.7.2
   H(+) + ATP + flavin mononucleotide ⇌ diphosphate(3-) + FAD  (intracellular)
   Genes: SSIL_2949
   KEGG R00161

2. GTP 7,8-8,9-dihydrolase (diphosphate-forming), EC 3.5.4.25
   3 H2O + GTP ⇌ 2 H(+) + diphosphate(3-) + formate + 2,5-diamino-4-hydroxy-6-(5-phosphonatoribosylamino)pyrimidine(3-)  (intracellular)
   Genes: SSIL_2008 or SSIL_2214
   KEGG R00425

3. 2,5-Diamino-6-hydroxy-4-(5-phosphoribosylamino)-pyrimidine 2-aminohydrolase, EC 3.5.4.26
   H(+) + H2O + 2,5-diamino-4-hydroxy-6-(5-phosphonatoribosylamino)pyrimidine(3-) ⇌ NH4(+) + 5-amino-6-(5-phospho-D-ribosylamino)uracil  (intracellular)
   Genes: SSIL_2213
   KEGG R03459

4. 5-amino-6-(5-phosphoribitylamino)uracil:NADP+ 1'-oxidoreductase, EC 1.1.1.193
   H(+) + 5-amino-6-(5-phospho-D-ribosylamino)uracil + NADPH ⇌ 5-amino-6-(5-phospho-D-ribitylamino)uracil + NADP(+)  (intracellular)
   Genes: SSIL_2213
   KEGG R03458

5. FMNH2:NADP+ oxidoreductase, EC 1.5.1.-, 1.5.1.29, 1.5.1.38, 1.5.1.39
   2 H(+) + flavin mononucleotide + NADPH ⇌ FMNH2 + NADP(+)  (intracellular)
   Genes: SSIL_2031 or SSIL_3500
   KEGG R05706

6. FMNH2:NAD+ oxidoreductase, EC 1.5.1.-, 1.5.1.29, 1.5.1.39, 1.5.1.41, 1.5.1.42
   2 H(+) + NADH(2-) + flavin mononucleotide ⇌ FMNH2 + NAD(+)  (intracellular)
   Genes: SSIL_2031 or SSIL_3500
   KEGG R05705

7. D-ribulose 5-phosphate formate-lyase (L-3,4-dihydroxybutan-2-one 4-phosphate-forming), EC 4.1.99.12
   H(+) + 1-deoxy-L-glycero-tetrulose 4-phosphate + formate ⇌ D-ribulose 5-phosphate(2-)  (intracellular)
   Genes: SSIL_2008
   KEGG R07281

8. ATP:riboflavin 5'-phosphotransferase, EC 2.7.1.26
   H(+) + flavin mononucleotide + ADP ⇌ riboflavin + ATP  (intracellular)
   Genes: SSIL_2949
   KEGG R00549

9. 6,7-Dimethyl-8-(1-D-ribityl)lumazine:6,7-dimethyl-8-(1-D-ribityl)lumazine 2,3-butanediyltransferase, EC 2.5.1.9
   H(+) + riboflavin + 5-amino-6-(D-ribitylamino)uracil ⇌ H(+) + 2 6,7-dimethyl-8-(1-D-ribityl)lumazine  (intracellular)
   Genes: SSIL_2007
   KEGG R00066

10. 5-amino-6-(D-ribitylamino)uracil butanedionetransferase, EC 2.5.1.78, 2.5.1.9
   H(+) + 6,7-dimethyl-8-(1-D-ribityl)lumazine + 2 H2O + phosphate ⇌ H(+) + 1-deoxy-L-glycero-tetrulose 4-phosphate + 5-amino-6-(D-ribitylamino)uracil  (intracellular)
   Genes: SSIL_2009
   KEGG R04457

11. CTP:riboflavin 5'-phosphotransferase, EC 2.7.1.161
   H(+) + CDP + flavin mononucleotide ⇌ riboflavin + CTP(3-)  (intracellular)
   Genes: SSIL_2949
   KEGG R08574

Genes: SSIL_2008, SSIL_2949, SSIL_2214, SSIL_2213, SSIL_2009, SSIL_2007, SSIL_2031, SSIL_3500